Cell Envelope Biosynthesis in an organism or community that the file does not name
Subsystem of E. coli iJR904 (bioasp/meneco-pp), a genome-scale metabolic model of an organism or community that the file does not name. It holds 123 reactions.
The model file names no subsystems; reactions are grouped by the subsystem or pathway that their identifiers have in BiGG, VMH, KEGG or MetaCyc, so a group may be only a fragment of its pathway.

1. 3-hydroxyacyl-[acyl-carrier-protein] dehydratase (n-C10:0), EC 2.3.1.-, 2.3.1.85, 2.3.1.86
   (R)-3-Hydroxydecanoyl-[acyl-carrier protein] → H2O + Trans-Dec-2-enoyl-[acyl-carrier protein]  (cytosol)

2. Enoyl-[acyl-carrier-protein] reductase (NADH) (n-C10:0), EC 2.3.1.-
   H+ + NADH + Trans-Dec-2-enoyl-[acyl-carrier protein] → Decanoyl-ACP (n-C10:0ACP) + NAD+  (cytosol)

3. 3-oxoacyl-[acyl-carrier-protein] synthase (n-C12:0), EC 2.3.1.86
   Decanoyl-ACP (n-C10:0ACP) + H+ + Malonyl-[acyl-carrier protein] → CO2 + ACP + 3-Oxododecanoyl-[acyl-carrier protein]  (cytosol)

4. 3-oxoacyl-[acyl-carrier-protein] reductase (n-C12:0), EC 1.1.1.100, 2.3.1.-, 2.3.1.85
   3-Oxododecanoyl-[acyl-carrier protein] + H+ + NADPH ⇌ NADP+ + (R)-3-Hydroxydodecanoyl-[acyl-carrier protein]  (cytosol)

5. 3-hydroxyacyl-[acyl-carrier-protein] dehydratase (n-C12:0), EC 2.3.1.-, 2.3.1.85, 2.3.1.86
   (R)-3-Hydroxydodecanoyl-[acyl-carrier protein] → Trans-Dodec-2-enoyl-[acyl-carrier protein] + H2O  (cytosol)

6. Enoyl-[acyl-carrier-protein] reductase (NADH) (n-C12:0), EC 2.3.1.-
   H+ + NADH + Trans-Dodec-2-enoyl-[acyl-carrier protein] → Dodecanoyl-ACP (n-C12:0ACP) + NAD+  (cytosol)

7. 3-oxoacyl-[acyl-carrier-protein] synthase (n-C14:0), EC 2.3.1.86
   Dodecanoyl-ACP (n-C12:0ACP) + H+ + Malonyl-[acyl-carrier protein] → CO2 + ACP + 3-Oxotetradecanoyl-[acyl-carrier protein]  (cytosol)

8. 3-oxoacyl-[acyl-carrier-protein] reductase (n-C14:0), EC 1.1.1.100, 2.3.1.-, 2.3.1.85
   3-Oxotetradecanoyl-[acyl-carrier protein] + H+ + NADPH ⇌ (R)-3-Hydroxytetradecanoyl-[acyl-carrier protein] + NADP+  (cytosol)

9. 3-hydroxyacyl-[acyl-carrier-protein] dehydratase (n-C14:0), EC 2.3.1.-, 2.3.1.85, 2.3.1.86
   (R)-3-Hydroxytetradecanoyl-[acyl-carrier protein] → Trans-Tetradec-2-enoyl-[acyl-carrier protein] + H2O  (cytosol)

10. Enoyl-[acyl-carrier-protein] reductase (NADH) (n-C14:0), EC 2.3.1.-
   H+ + NADH + Trans-Tetradec-2-enoyl-[acyl-carrier protein] → NAD+ + Myristoyl-ACP (n-C14:0ACP)  (cytosol)

11. 3-oxoacyl-[acyl-carrier-protein] synthase (n-C16:0), EC 2.3.1.86
   H+ + Malonyl-[acyl-carrier protein] + Myristoyl-ACP (n-C14:0ACP) → CO2 + ACP + 3-Oxohexadecanoyl-[acyl-carrier protein]  (cytosol)

12. 3-oxoacyl-[acyl-carrier-protein] reductase (n-C16:0), EC 1.1.1.100, 2.3.1.-, 2.3.1.85
   3-Oxohexadecanoyl-[acyl-carrier protein] + H+ + NADPH ⇌ R-3-hydroxypalmitoyl-[acyl-carrier protein] + NADP+  (cytosol)

13. 3-hydroxyacyl-[acyl-carrier-protein] dehydratase (n-C16:0), EC 2.3.1.-, 2.3.1.85, 2.3.1.86
   R-3-hydroxypalmitoyl-[acyl-carrier protein] → H2O + Trans-Hexadec-2-enoyl-[acyl-carrier protein]  (cytosol)

14. Enoyl-[acyl-carrier-protein] reductase (NADH) (n-C16:0), EC 1.3.1.9
   H+ + NADH + Trans-Hexadec-2-enoyl-[acyl-carrier protein] → Palmitoyl-ACP (n-C16:0ACP) + NAD+  (cytosol)

15. Fatty-acyl-ACP hydrolase, EC 3.1.2.14
   H2O + Palmitoyl-ACP (n-C16:0ACP) → H+ + Hexadecanoate (n-C16:0) + ACP  (cytosol)

16. Acyl-[acyl-carrier-protein] synthetase (n-C14:0), EC 6.2.1.20
   ACP + ATP C10H12N5O13P3 + Tetradecanoate (n-C14:0) → Diphosphate + Myristoyl-ACP (n-C14:0ACP) + AMP C10H12N5O7P  (cytosol)

17. Acyl-[acyl-carrier-protein] synthetase  (n-C14:1), EC 6.2.1.20
   ACP + ATP C10H12N5O13P3 + Tetradecenoate (n-C14:1) → Cis-tetradec-7-enoyl-[acyl-carrier protein] (n-C14:1) + Diphosphate + AMP C10H12N5O7P  (cytosol)

18. 3-oxoacyl-[acyl-carrier-protein] synthase (n-C16:1), EC 2.3.1.41
   H+ + Malonyl-[acyl-carrier protein] + Cis-tetradec-7-enoyl-[acyl-carrier protein] (n-C14:1) → CO2 + 3-oxo-cis-palm-9-eoyl-[acyl-carrier protein] + ACP  (cytosol)

19. 3-oxoacyl-[acyl-carrier-protein] reductase (n-C16:1), EC 1.1.1.100
   3-oxo-cis-palm-9-eoyl-[acyl-carrier protein] + H+ + NADPH → NADP+ + (R)-3-hydroxy-cis-palm-9-eoyl-[acyl-carrier protein]  (cytosol)

20. 3-hydroxyacyl-[acyl-carrier-protein] dehydratase (n-C16:1), EC 4.2.1.61
   (R)-3-hydroxy-cis-palm-9-eoyl-[acyl-carrier protein] → H2O + Trans-3-cis-9-palmitoleoyl-[acyl-carrier protein]  (cytosol)

21. Enoyl-[acyl-carrier-protein] reductase (NADH) (n-C16:1), EC 1.3.1.9
   H+ + NADH + Trans-3-cis-9-palmitoleoyl-[acyl-carrier protein] → Cis-hexadec-9-enoyl-[acyl-carrier protein] (n-C16:1) + NAD+  (cytosol)

22. 3-oxoacyl-[acyl-carrier-protein] synthase (n-C18:1), EC 2.3.1.179
   H+ + Cis-hexadec-9-enoyl-[acyl-carrier protein] (n-C16:1) + Malonyl-[acyl-carrier protein] → CO2 + 3-oxo-cis-vacc-11-enoyl-[acyl-carrier protein] + ACP  (cytosol)

23. 3-oxoacyl-[acyl-carrier-protein] reductase (n-C18:1), EC 1.1.1.100
   3-oxo-cis-vacc-11-enoyl-[acyl-carrier protein] + H+ + NADPH → NADP+ + (R)-3-hydroxy-cis-vacc-11-enoyl-[acyl-carrier protein]  (cytosol)

24. 3-hydroxyacyl-[acyl-carrier-protein] dehydratase (n-C18:1), EC 4.2.1.61
   (R)-3-hydroxy-cis-vacc-11-enoyl-[acyl-carrier protein] → H2O + Trans-3-cis-11-vacceoyl-[acyl-carrier protein]  (cytosol)

25. Enoyl-[acyl-carrier-protein] reductase (NADPH) (n-C18:1), EC 1.3.1.10
   H+ + NADPH + Trans-3-cis-11-vacceoyl-[acyl-carrier protein] → Cis-octadec-11-enoyl-[acyl-carrier protein] (n-C18:1) + NADP+  (cytosol)

26. Acyl-[acyl-carrier-protein] synthetase  (n-C16:0), EC 6.2.1.20
   ACP + ATP C10H12N5O13P3 + Hexadecanoate (n-C16:0) → Palmitoyl-ACP (n-C16:0ACP) + Diphosphate + AMP C10H12N5O7P  (cytosol)

27. Acyl-[acyl-carrier-protein] synthetase  (n-C16:1)
   ACP + ATP C10H12N5O13P3 + Hexadecenoate (n-C16:1) → Cis-hexadec-9-enoyl-[acyl-carrier protein] (n-C16:1) + Diphosphate + AMP C10H12N5O7P  (cytosol)

28. Fatty-acyl-ACP hydrolase, EC 3.1.2.14
   H2O + Cis-hexadec-9-enoyl-[acyl-carrier protein] (n-C16:1) → H+ + Hexadecenoate (n-C16:1) + ACP  (cytosol)

29. Acyl-[acyl-carrier-protein] synthetase  (n-C18:1)
   ACP + ATP C10H12N5O13P3 + Octadecenoate (n-C18:1) → Cis-octadec-11-enoyl-[acyl-carrier protein] (n-C18:1) + Diphosphate + AMP C10H12N5O7P  (cytosol)

30. Acyl-[acyl-carrier-protein] synthetase  (n-C18:0), EC 6.2.1.20
   ACP + ATP C10H12N5O13P3 + Octadecanoate (n-C18:0) → Diphosphate + AMP C10H12N5O7P + Octadecanoyl-ACP (n-C18:0ACP)  (cytosol)

31. Acyl-[acyl-carrier-protein] synthetase  (n-C12:0), EC 6.2.1.
   ACP + ATP C10H12N5O13P3 + Dodecanoate (n-C12:0) → Dodecanoyl-ACP (n-C12:0ACP) + Diphosphate + AMP C10H12N5O7P  (cytosol)

32. Fatty-acyl-ACP hydrolase, EC 3.1.2.21
   Dodecanoyl-ACP (n-C12:0ACP) + H2O → Dodecanoate (n-C12:0) + H+ + ACP  (cytosol)

33. Acyl-[acyl-carrier-protein] synthetase  (n-C10:0), EC 6.2.1.20
   ACP + ATP C10H12N5O13P3 + Decanoate (n-C10:0) → Decanoyl-ACP (n-C10:0ACP) + Diphosphate + AMP C10H12N5O7P  (cytosol)

34. Fatty-acyl-ACP hydrolase, EC 3.1.2.21
   Decanoyl-ACP (n-C10:0ACP) + H2O → H+ + ACP + Decanoate (n-C10:0)  (cytosol)

35. Enoyl-[acyl-carrier-protein] reductase (NADPH) (n-C16:1), EC 1.3.1.10
   H+ + NADPH + Trans-3-cis-9-palmitoleoyl-[acyl-carrier protein] → NADP+ + Cis-hexadec-9-enoyl-[acyl-carrier protein] (n-C16:1)  (cytosol)

36. Fatty-acyl-ACP hydrolase, EC 3.1.2.14
   H2O + Cis-tetradec-7-enoyl-[acyl-carrier protein] (n-C14:1) → H+ + ACP + Tetradecenoate (n-C14:1)  (cytosol)

37. Enoyl-[acyl-carrier-protein] reductase (NADPH) (n-C16:0), EC 1.3.1.10
   H+ + NADPH + Trans-Hexadec-2-enoyl-[acyl-carrier protein] → NADP+ + Palmitoyl-ACP (n-C16:0ACP)  (cytosol)

38. Enoyl-[acyl-carrier-protein] reductase (NADPH) (n-C14:0), EC 2.3.1.86
   H+ + NADPH + Trans-Tetradec-2-enoyl-[acyl-carrier protein] → NADP+ + Myristoyl-ACP (n-C14:0ACP)  (cytosol)

39. Enoyl-[acyl-carrier-protein] reductase (NADPH) (n-C12:0), EC 2.3.1.86
   H+ + NADPH + Trans-Dodec-2-enoyl-[acyl-carrier protein] → NADP+ + Dodecanoyl-ACP (n-C12:0ACP)  (cytosol)

40. Enoyl-[acyl-carrier-protein] reductase (NADPH) (n-C10:0), EC 2.3.1.86
   H+ + NADPH + Trans-Dec-2-enoyl-[acyl-carrier protein] → NADP+ + Decanoyl-ACP (n-C10:0ACP)  (cytosol)

41. Trans-2-decenoyl-ACP isomerase
   Trans-Dec-2-enoyl-[acyl-carrier protein] ⇌ Cis-dec-3-enoyl-[acyl-carrier protein] (n-C10:1)  (cytosol)

42. 3-oxoacyl-[acyl-carrier-protein] synthase (n-C12:1), EC 2.3.1.41
   Cis-dec-3-enoyl-[acyl-carrier protein] (n-C10:1) + H+ + Malonyl-[acyl-carrier protein] → CO2 + ACP + 3-oxo-cis-dodec-5-enoyl-[acyl-carrier protein]  (cytosol)

43. 3-oxoacyl-[acyl-carrier-protein] reductase (n-C12:1), EC 1.1.1.100
   3-oxo-cis-dodec-5-enoyl-[acyl-carrier protein] + H+ + NADPH → NADP+ + (R)-3-hydroxy-cis-dodec-5-enoyl-[acyl-carrier protein]  (cytosol)

44. 3-hydroxyacyl-[acyl-carrier-protein] dehydratase (n-C12:1), EC 4.2.1.61
   (R)-3-hydroxy-cis-dodec-5-enoyl-[acyl-carrier protein] → Trans-3-cis-5-dodecenoyl-[acyl-carrier protein] + H2O  (cytosol)

45. Enoyl-[acyl-carrier-protein] reductase (NADH) (n-C12:1), EC 1.3.1.9
   H+ + NADH + Trans-3-cis-5-dodecenoyl-[acyl-carrier protein] → Cis-dodec-5-enoyl-[acyl-carrier protein] (n-C12:1) + NAD+  (cytosol)

46. 3-oxoacyl-[acyl-carrier-protein] synthase (n-C14:1), EC 2.3.1.41
   Cis-dodec-5-enoyl-[acyl-carrier protein] (n-C12:1) + H+ + Malonyl-[acyl-carrier protein] → CO2 + 3-oxo-cis-myristol-7-eoyl-[acyl-carrier protein] + ACP  (cytosol)

47. Enoyl-[acyl-carrier-protein] reductase (NADPH) (n-C12:1), EC 1.3.1.10
   H+ + NADPH + Trans-3-cis-5-dodecenoyl-[acyl-carrier protein] → NADP+ + Cis-dodec-5-enoyl-[acyl-carrier protein] (n-C12:1)  (cytosol)

48. 3-hydroxyacyl-[acyl-carrier-protein] dehydratase (n-C14:1), EC 4.2.1.61
   (R)-3-hydroxy-cis-myristol-7-eoyl-[acyl-carrier protein] → H2O + Trans-3-cis-7-myristoleoyl-[acyl-carrier protein]  (cytosol)

49. Enoyl-[acyl-carrier-protein] reductase (NADH) (n-C14:1), EC 1.3.1.9
   H+ + NADH + Trans-3-cis-7-myristoleoyl-[acyl-carrier protein] → Cis-tetradec-7-enoyl-[acyl-carrier protein] (n-C14:1) + NAD+  (cytosol)

50. Enoyl-[acyl-carrier-protein] reductase (NADPH) (n-C14:1), EC 1.3.1.10
   H+ + NADPH + Trans-3-cis-7-myristoleoyl-[acyl-carrier protein] → NADP+ + Cis-tetradec-7-enoyl-[acyl-carrier protein] (n-C14:1)  (cytosol)

51. 3-hydroxyacyl-[acyl-carrier-protein] dehydratase (n-C6:0), EC 2.3.1.-, 2.3.1.85, 2.3.1.86
   (R)-3-Hydroxyhexanoyl-[acyl-carrier protein] → Trans-Hex-2-enoyl-[acyl-carrier protein] + H2O  (cytosol)

52. Enoyl-[acyl-carrier-protein] reductase (NADH) (n-C6:0), EC 2.3.1.-
   H+ + NADH + Trans-Hex-2-enoyl-[acyl-carrier protein] → NAD+ + Hexanoyl-ACP (n-C6:0ACP)  (cytosol)

53. 3-oxoacyl-[acyl-carrier-protein] synthase (n-C8:0), EC 2.3.1.86
   H+ + Hexanoyl-ACP (n-C6:0ACP) + Malonyl-[acyl-carrier protein] → CO2 + ACP + 3-Oxooctanoyl-[acyl-carrier protein]  (cytosol)

54. 3-oxoacyl-[acyl-carrier-protein] reductase (n-C8:0), EC 1.1.1.100, 2.3.1.-, 2.3.1.85
   3-Oxooctanoyl-[acyl-carrier protein] + H+ + NADPH ⇌ NADP+ + (R)-3-Hydroxyoctanoyl-[acyl-carrier protein]  (cytosol)

55. 3-hydroxyacyl-[acyl-carrier-protein] dehydratase (n-C8:0), EC 2.3.1.-, 2.3.1.85, 2.3.1.86
   (R)-3-Hydroxyoctanoyl-[acyl-carrier protein] → H2O + Trans-Oct-2-enoyl-[acyl-carrier protein]  (cytosol)

56. Enoyl-[acyl-carrier-protein] reductase (NADH) (n-C8:0), EC 2.3.1.-
   H+ + NADH + Trans-Oct-2-enoyl-[acyl-carrier protein] → Octanoyl-ACP (n-C8:0ACP) + NAD+  (cytosol)

57. 3-oxoacyl-[acyl-carrier-protein] synthase (n-C10:0), EC 2.3.1.86
   H+ + Malonyl-[acyl-carrier protein] + Octanoyl-ACP (n-C8:0ACP) → CO2 + ACP + 3-Oxodecanoyl-[acyl-carrier protein]  (cytosol)

58. Fatty-acyl-ACP hydrolase, EC 3.1.2.21
   H2O + Octanoyl-ACP (n-C8:0ACP) → H+ + ACP + Octanoate (n-C8:0)  (cytosol)

59. Enoyl-[acyl-carrier-protein] reductase (NADPH) (n-C8:0), EC 2.3.1.86
   H+ + NADPH + Trans-Oct-2-enoyl-[acyl-carrier protein] → NADP+ + Octanoyl-ACP (n-C8:0ACP)  (cytosol)

60. Enoyl-[acyl-carrier-protein] reductase (NADPH) (n-C6:0), EC 2.3.1.86
   H+ + NADPH + Trans-Hex-2-enoyl-[acyl-carrier protein] → NADP+ + Hexanoyl-ACP (n-C6:0ACP)  (cytosol)

61. 3-oxoacyl-[acyl-carrier-protein] reductase (n-C18:0), EC 1.1.1.100
   3-Oxooctadecanoyl-[acyl-carrier protein] + H+ + NADPH ⇌ (R)-3-Hydroxyoctadecanoyl-[acyl-carrier protein] + NADP+  (cytosol)

62. 3-hydroxyacyl-[acyl-carrier-protein] dehydratase (n-C18:0), EC 2.3.1.-, 4.2.1.-, 4.2.1.61
   (R)-3-Hydroxyoctadecanoyl-[acyl-carrier protein] → Trans-octadec-2-enoyl-[acyl-carrier protein] + H2O  (cytosol)

63. Enoyl-[acyl-carrier-protein] reductase (NADH) (n-C18:0), EC 1.3.1.9
   H+ + NADH + Trans-octadec-2-enoyl-[acyl-carrier protein] → NAD+ + Octadecanoyl-ACP (n-C18:0ACP)  (cytosol)

64. Enoyl-[acyl-carrier-protein] reductase (NADPH) (n-C18:0), EC 1.3.1.10
   H+ + NADPH + Trans-octadec-2-enoyl-[acyl-carrier protein] → NADP+ + Octadecanoyl-ACP (n-C18:0ACP)  (cytosol)

65. 3-oxoacyl-[acyl-carrier-protein] reductase (n-C4:0), EC 1.1.1.100
   Acetoacetyl-ACP + H+ + NADPH ⇌ NADP+ + (3R)-3-Hydroxyacyl-[acyl-carrier protein]  (cytosol)

66. 3-hydroxyacyl-[acyl-carrier-protein] dehydratase (n-C4:0), EC 4.2.1.58
   (3R)-3-Hydroxyacyl-[acyl-carrier protein] → H2O + But-2-enoyl-[acyl-carrier protein]  (cytosol)

67. Enoyl-[acyl-carrier-protein] reductase (NADH) (n-C4:0), EC 2.3.1.-
   But-2-enoyl-[acyl-carrier protein] + H+ + NADH → Butyryl-ACP (n-C4:0ACP) + NAD+  (cytosol)

68. 3-oxoacyl-[acyl-carrier-protein] synthase (n-C6:0), EC 2.3.1.86
   Butyryl-ACP (n-C4:0ACP) + H+ + Malonyl-[acyl-carrier protein] → CO2 + ACP + 3-Oxohexanoyl-[acyl-carrier protein]  (cytosol)

69. Enoyl-[acyl-carrier-protein] reductase (NADPH) (n-C4:0), EC 2.3.1.86
   But-2-enoyl-[acyl-carrier protein] + H+ + NADPH → NADP+ + Butyryl-ACP (n-C4:0ACP)  (cytosol)

70. D-alanine-D-alanine ligase (reversible), EC 6.3.2.4
   2 ala-D + ATP C10H12N5O13P3 ⇌ ADP C10H12N5O10P2 + H+ + D-Alanyl-D-alanine + Phosphate  (cytosol)

71. UDP-N-acetylmuramoyl-L-alanyl-D-glutamyl-meso-2,6-diaminopimeloyl-D-alanyl-D-alanine synthetase, EC 6.3.2.10
   D-Alanyl-D-alanine + ATP C10H12N5O13P3 + UDP-N-acetylmuramoyl-L-alanyl-D-gamma-glutamyl-meso-2,6-diaminopimelate → ADP C10H12N5O10P2 + H+ + Phosphate + UDP-N-acetylmuramoyl-L-alanyl-D-glutamyl-meso-2,6-diaminopimeloyl-D-alanyl-D-alanine  (cytosol)

72. Phospho-N-acetylmuramoyl-pentapeptide-transferase (meso-2,6-diaminopimelate), EC 2.7.8.13
   Undecaprenyl phosphate + UDP-N-acetylmuramoyl-L-alanyl-D-glutamyl-meso-2,6-diaminopimeloyl-D-alanyl-D-alanine → Undecaprenyl-diphospho-N-acetylmuramoyl-L-alanyl-D-glutamyl-meso-2,6-diaminopimeloyl-D-alanyl-D-alanine + UMP C9H11N2O9P  (cytosol)

73. UDP-N-acetylglucosamine-N-acetylmuramyl-(pentapeptide)pyrophosphoryl-undecaprenol N-acetylglucosamine transferase, EC 2.4.1.227
   UDP-N-acetyl-D-glucosamine + Undecaprenyl-diphospho-N-acetylmuramoyl-L-alanyl-D-glutamyl-meso-2,6-diaminopimeloyl-D-alanyl-D-alanine → H+ + Undecaprenyl-diphospho-N-acetylmuramoyl-(N-acetylglucosamine)-L-ala-D-glu-meso-2,6-diaminopimeloyl-D-ala-D-ala + UDP C9H11N2O12P2  (cytosol)

74. Ethanolamine ammonia-lyase, EC 4.3.1.7
   Ethanolamine → Ammonium + Acetaldehyde  (cytosol)

75. Fatty-acid-CoA ligase (decanoate transport via vectoral Co-A coupling)
   ATP C10H12N5O13P3 [cytosol] + CoA [cytosol] + Decanoate (n-C10:0) [periplasm] + H+ [periplasm] → H+ [cytosol] + Decanoyl-CoA (n-C10:0CoA) [cytosol] + Diphosphate [cytosol] + AMP C10H12N5O7P [cytosol]

76. Fatty-acid-CoA thioesterase (decanoate), EC 3.1.2.2
   Decanoyl-CoA (n-C10:0CoA) + H2O → H+ + CoA + Decanoate (n-C10:0)  (cytosol)

77. Fatty-acid-CoA ligase (dodecanoate transport via vectoral Co-A coupling)
   ATP C10H12N5O13P3 [cytosol] + CoA [cytosol] + Dodecanoate (n-C12:0) [periplasm] + H+ [periplasm] → H+ [cytosol] + Diphosphate [cytosol] + AMP C10H12N5O7P [cytosol] + Dodecanoyl-CoA (n-C12:0CoA) [cytosol]

78. Fatty-acid-CoA thioesterase (dodecanoate), EC 3.1.2.2
   Dodecanoyl-CoA (n-C12:0CoA) + H2O → Dodecanoate (n-C12:0) + H+ + CoA  (cytosol)

79. Fatty-acid-CoA ligase (tetradecanoate transport via vectoral Co-A coupling)
   ATP C10H12N5O13P3 [cytosol] + CoA [cytosol] + H+ [periplasm] + Tetradecanoate (n-C14:0) [periplasm] → H+ [cytosol] + Tetradecanoyl-CoA (n-C14:0CoA) [cytosol] + Diphosphate [cytosol] + AMP C10H12N5O7P [cytosol]

80. Fatty-acid-CoA thioesterase (tetradecanoate), EC 3.1.2.2
   H2O + Tetradecanoyl-CoA (n-C14:0CoA) → H+ + Tetradecanoate (n-C14:0) + CoA  (cytosol)

81. Fatty-acid-CoA ligase (tetradecenoate transport via vectoral Co-A coupling)
   ATP C10H12N5O13P3 [cytosol] + CoA [cytosol] + H+ [periplasm] + Tetradecenoate (n-C14:1) [periplasm] → Tetradecenoyl-CoA (n-C14:1CoA) [cytosol] + H+ [cytosol] + Diphosphate [cytosol] + AMP C10H12N5O7P [cytosol]

82. Fatty-acid-CoA ligase (hexadecanoate transport via vectoral Co-A coupling)
   ATP C10H12N5O13P3 [cytosol] + CoA [cytosol] + H+ [periplasm] + Hexadecanoate (n-C16:0) [periplasm] → H+ [cytosol] + Palmitoyl-CoA (n-C16:0CoA) [cytosol] + Diphosphate [cytosol] + AMP C10H12N5O7P [cytosol]

83. Fatty-acid-CoA thioesterase (hexadecanoate), EC 3.1.2.2, 3.1.2.22
   H2O + Palmitoyl-CoA (n-C16:0CoA) → H+ + Hexadecanoate (n-C16:0) + CoA  (cytosol)

84. Fatty-acid-CoA ligase (hexadecenoate transport via vectoral Co-A coupling)
   ATP C10H12N5O13P3 [cytosol] + CoA [cytosol] + H+ [periplasm] + Hexadecenoate (n-C16:1) [periplasm] → H+ [cytosol] + Hexadecenoyl-CoA (n-C16:1CoA) [cytosol] + Diphosphate [cytosol] + AMP C10H12N5O7P [cytosol]

85. Fatty-acid-CoA thioesterase (hexadecenoate)
   H2O + Hexadecenoyl-CoA (n-C16:1CoA) → H+ + Hexadecenoate (n-C16:1) + CoA  (cytosol)

86. Fatty-acid-CoA ligase (octadecanoate transport via vectoral Co-A coupling)
   ATP C10H12N5O13P3 [cytosol] + CoA [cytosol] + H+ [periplasm] + Octadecanoate (n-C18:0) [periplasm] → Stearoyl-CoA (n-C18:0CoA) [cytosol] + H+ [cytosol] + Diphosphate [cytosol] + AMP C10H12N5O7P [cytosol]

87. Fatty-acid-CoA thioesterase (octadecanoate), EC 3.1.2.2
   H2O + Stearoyl-CoA (n-C18:0CoA) → H+ + Octadecanoate (n-C18:0) + CoA  (cytosol)

88. Fatty-acid-CoA ligase (octadecenoate transport via vectoral Co-A coupling)
   ATP C10H12N5O13P3 [cytosol] + CoA [cytosol] + H+ [periplasm] + Octadecenoate (n-C18:1) [periplasm] → H+ [cytosol] + Octadecenoyl-CoA (n-C18:1CoA) [cytosol] + Diphosphate [cytosol] + AMP C10H12N5O7P [cytosol]

89. Fatty-acid-CoA thioesterase (octadecenoate)
   H2O + Octadecenoyl-CoA (n-C18:1CoA) → H+ + Octadecenoate (n-C18:1) + CoA  (cytosol)

90. Fatty-acid-CoA ligase (hexanoate transport via vectoral Co-A coupling)
   ATP C10H12N5O13P3 [cytosol] + CoA [cytosol] + H+ [periplasm] + Hexanoate (n-C6:0) [periplasm] → H+ [cytosol] + Hexanoyl-CoA (n-C6:0CoA) [cytosol] + Diphosphate [cytosol] + AMP C10H12N5O7P [cytosol]

91. Fatty-acid-CoA ligase (octanoate transport via vectoral Co-A coupling)
   ATP C10H12N5O13P3 [cytosol] + CoA [cytosol] + H+ [periplasm] + Octanoate (n-C8:0) [periplasm] → Octanoyl-CoA (n-C8:0CoA) [cytosol] + H+ [cytosol] + Diphosphate [cytosol] + AMP C10H12N5O7P [cytosol]

92. Fatty-acid-CoA thioesterase (octanoate)
   H2O + Octanoyl-CoA (n-C8:0CoA) → H+ + Octanoate (n-C8:0) + CoA  (cytosol)

93. Glucosamine-1-phosphate N-acetyltransferase, EC 2.3.1.157, 2.3.1.4
   Acetyl-CoA + D-Glucosamine 1-phosphate → H+ + N-Acetyl-D-glucosamine 1-phosphate + CoA  (cytosol)

94. UDP-N-acetylglucosamine diphosphorylase, EC 2.7.7.23
   N-Acetyl-D-glucosamine 1-phosphate + H+ + UTP C9H11N2O15P3 → UDP-N-acetyl-D-glucosamine + Diphosphate  (cytosol)

95. UDP-N-acetylglucosamine:undecaprenylphosphate N-acetylglucosamine -1-phosphate transferase
   UDP-N-acetyl-D-glucosamine + Undecaprenyl phosphate → Undecaprenyl diphospho N-acetyl-glucosamine + UMP C9H11N2O9P  (cytosol)

96. UDP-N-acetyl-D-mannosaminuronic acid transferase, EC 2.4.1.180
   UDP-N-acetyl-D-mannosaminouronate + Undecaprenyl diphospho N-acetyl-glucosamine → H+ + Undecaprenyl-diphospho-N-acetylglucosamine-N-acetylmannosaminuronate + UDP C9H11N2O12P2  (cytosol)

97. DTDP-N-4-acetamido-4,6-dideoxy-D-galactose transferase, EC 2.4.1.325
   DTDP-4-acetamido-4,6-dideoxy-D-galactose + Undecaprenyl-diphospho-N-acetylglucosamine-N-acetylmannosaminuronate → H+ + DTDP C10H13N2O11P2 + Undecaprenyl-diphospho N-acetylglucosamine-N-acetylmannosaminuronate-N-acetamido-4,6-dideoxy-D-galactose  (cytosol)

98. UDP-N-acetylglucosamine 2-epimerase, EC 5.1.3.14
   UDP-N-acetyl-D-glucosamine ⇌ UDP-N-acetyl-D-mannosamine  (cytosol)

99. UDP-N-acetylglucosamine 1-carboxyvinyltransferase, EC 2.5.1.7
   Phosphoenolpyruvate + UDP-N-acetyl-D-glucosamine → UDP-N-acetyl-3-O-(1-carboxyvinyl)-D-glucosamine + Phosphate  (cytosol)

100. UDP-N-acetylenolpyruvoylglucosamine reductase, EC 1.3.1.98
   H+ + NADPH + UDP-N-acetyl-3-O-(1-carboxyvinyl)-D-glucosamine → NADP+ + UDP-N-acetylmuramate  (cytosol)

101. UDP-N-acetylmuramoyl-L-alanine synthetase, EC 6.3.2.8
   ala-L + ATP C10H12N5O13P3 + UDP-N-acetylmuramate → ADP C10H12N5O10P2 + H+ + Phosphate + UDP-N-acetylmuramoyl-L-alanine  (cytosol)

102. UDP-N-acetylmuramoyl-L-alanyl-D-glutamate synthetase, EC 6.3.2.9
   ATP C10H12N5O13P3 + glu-D + UDP-N-acetylmuramoyl-L-alanine → UDP-N-acetylmuramoyl-L-alanyl-D-glutamate + ADP C10H12N5O10P2 + H+ + Phosphate  (cytosol)

103. UDP-N-acetylmuramoyl-L-alanyl-D-glutamyl-meso-2,6-diaminopimelate synthetase, EC 6.3.2.13
   Meso-2,6-Diaminoheptanedioate + ATP C10H12N5O13P3 + UDP-N-acetylmuramoyl-L-alanyl-D-glutamate → ADP C10H12N5O10P2 + H+ + UDP-N-acetylmuramoyl-L-alanyl-D-gamma-glutamyl-meso-2,6-diaminopimelate + Phosphate  (cytosol)

104. Glucose-1-phosphate thymidylyltransferase, EC 2.7.7.24
   DTTP C10H13N2O14P3 + D-Glucose 1-phosphate + H+ → DTDPglucose + Diphosphate  (cytosol)

105. DTDPglucose 4,6-dehydratase, EC 4.2.1.46
   DTDPglucose → H2O + DTDP-4-dehydro-6-deoxy-D-glucose  (cytosol)

106. DTDP-4-amino-4,6-dideoxy-D-glucose transaminase, EC 2.6.1.59
   DTDP-4-dehydro-6-deoxy-D-glucose + glu-L → 2-Oxoglutarate + DTDP-4-amino-4,6-dideoxy-D-galactose  (cytosol)

107. DTDP-4-amino-4,6-dideoxy-D-glucose acetyltransferase, EC 2.3.1.210
   Acetyl-CoA + DTDP-4-amino-4,6-dideoxy-D-galactose → H+ + CoA + DTDP-4-acetamido-4,6-dideoxy-D-galactose  (cytosol)

108. DTDP-4-dehydrorhamnose 3,5-epimerase, EC 5.1.3.13
   DTDP-4-dehydro-6-deoxy-D-glucose → DTDP-4-dehydro-6-deoxy-L-mannose  (cytosol)

109. DTDP-4-dehydrorhamnose reductase, EC 1.1.1.133
   DTDP-4-dehydro-6-deoxy-L-mannose + H+ + NADPH → NADP+ + DTDP-L-rhamnose  (cytosol)

110. UTP-glucose-1-phosphate uridylyltransferase (irreversible), EC 2.7.7.64, 2.7.7.9
   D-Glucose 1-phosphate + H+ + UTP C9H11N2O15P3 → UDPglucose + Diphosphate  (cytosol)

111. UDPglucose 6-dehydrogenase, EC 1.1.1.22
   H2O + 2 NAD+ + UDPglucose → 3 H+ + UDP-D-glucuronate + 2 NADH  (cytosol)

112. Glutamine-fructose-6-phosphate transaminase, EC 2.6.1.16
   D-Fructose 6-phosphate + gln-L → glu-L + D-Glucosamine 6-phosphate  (cytosol)

113. Phosphoglucosamine mutase, EC 5.4.2.10
   D-Glucosamine 1-phosphate ⇌ D-Glucosamine 6-phosphate  (cytosol)

114. Glutamate racemase, EC 5.1.1.3
   glu-D ⇌ glu-L  (cytosol)

115. Undecaprenyl-diphosphatase
   H2O + Undecaprenyl diphosphate → H+ + Undecaprenyl phosphate + Phosphate  (cytosol)

116. Undecaprenyl-diphosphatase (periplasm)
   H2O + Undecaprenyl diphosphate → Phosphate + Undecaprenyl phosphate + H+  (periplasm)

117. UDPgalactopyranose mutase, EC 5.4.99.9
   UDPgalactose → UDP-D-galacto-1,4-furanose  (cytosol)

118. GDP-4-dehydro-6-deoxy-D-mannose epimerase, EC 5
   GDP-4-dehydro-6-deoxy-D-mannose → GDP-4-oxo-L-fucose  (cytosol)

119. GDP-4-oxo-L-fucose reductase, EC 1.1.1.271
   GDP-4-oxo-L-fucose + H+ + NADPH → NADP+ + GDP-L-fucose  (cytosol)

120. GDP-mannose mannosyl hydrolase
   GDP-D-mannose + H2O → H+ + D-Mannose + GDP C10H12N5O11P2  (cytosol)

121. GDP-mannose phyrophosphatase, EC 3.6.1.-, 3.6.1.21
   GDP-D-mannose + H2O → D-Mannose 1-phosphate + 2 H+ + GMP C10H12N5O8P  (cytosol)

122. Mannose-1-phosphate guanylyltransferase (GDP), EC 2.7.7.22
   GDP C10H12N5O11P2 + H+ + D-Mannose 1-phosphate → Phosphate + GDP-D-mannose  (cytosol)

123. GDP-D-mannose dehydratase, EC 4.2.1.47
   GDP-D-mannose → GDP-4-dehydro-6-deoxy-D-mannose + H2O  (cytosol)